One subsystem of blankName (saracardoso/Metabolic_Models), a genome-scale metabolic model of Homo sapiens: 73 reactions and 75 genes.

1. MAR04030, EC 2.7.4.6
   ADP + CTP <=> ATP + CDP  (mitochondria)
   Genes: NME1-NME2 or NME3 or NME4 or NME5 or NME7 or NME6 or NME1 or NME2
   Evidence: PMID 132087

2. MAR04670, EC 2.7.4.6
   ADP + dCTP => ATP + dCDP  (cytosol)
   Genes: NME1-NME2 or NME3 or NME4 or NME5 or NME7 or NME6 or NME1 or NME2
   Evidence: PMID 11768308, 2546816, 2832402 Closed in the default model.

3. MAR04512, EC 2.7.4.14
   ADP + dCDP <=> ATP + dCMP  (cytosol)
   Genes: CMPK1
   Evidence: PMID 10462544, 11912132

4. MAR04510, EC 3.1.3.5
   dCMP + H2O => deoxycytidine + Pi  (cytosol)
   Genes: ACP3 or NT5C2 or NT5C1A or NT5C3A or NT5C or NT5E or NT5C3B or RBAK or NT5C1B or NT5M or NT5C1B-RDH14
   Evidence: PMID 11690631, 17405878, 6284244, 7999131 Closed in the default model.

5. MAR04513, EC 2.7.1.74
   ATP + deoxycytidine => ADP + dCMP + H+  (cytosol)
   Genes: DCK
   Evidence: PMID 12036920, 1657002, 213049, 8399394, 9342341, 9593124

6. MAR04514, EC 3.5.4.14
   deoxycytidine + H2O => deoxyuridine + NH3  (cytosol)
   Genes: AICDA or CDA Closed in the default model.

7. MAR06623, EC 2.7.1.21
   deoxyuridine + dGTP => dGDP + dUMP + H+  (cytosol)
   Genes: TK1
   Evidence: PMID 11812127 Closed in the default model.

8. MAR04642, EC 3.1.3.-
   dUMP + H2O => deoxyuridine + Pi  (cytosol)
   Genes: NT5C or NT5M Closed in the default model.

9. MAR04644, EC 2.1.1.45
   5,10-methylene-THF + dUMP <=> dihydrofolate + dTMP  (cytosol)
   Genes: TYMS
   Evidence: PMID 15375535, 15992031, 34155, 3567221, 8621617

10. MAR04056, EC 3.1.3.5, 3.1.3.35
   dTMP + H2O => Pi + thymidine  (cytosol)
   Genes: ACP3 or NT5C2 or NT5C1A or NT5C3A or NT5C or NT5E or NT5C3B or RBAK or NT5C1B or NT5M or NT5C1B-RDH14
   Evidence: PMID 14235544, 15262124, 15990964 Closed in the default model.

11. MAR04485, EC 2.4.2.1, 2.4.2.4
   2-deoxy-D-ribose-1-phosphate + thymine <=> Pi + thymidine  (cytosol)
   Genes: TYMP or PNP
   Evidence: PMID 15262124, 15990964

12. MAR04637, EC 2.7.4.12, 2.7.4.9
   ADP + dTDP <=> ATP + dTMP  (cytosol)
   Genes: DTYMK
   Evidence: PMID 8845311

13. MAR04675, EC 2.7.4.6
   ATP + dUDP => ADP + dUTP  (mitochondria)
   Genes: NME1-NME2 or NME3 or NME4 or NME5 or NME7 or NME6 or NME1 or NME2
   Evidence: PMID 132087 Closed in the default model.

14. MAR04643, EC 3.6.1.23, 3.6.1.19
   dUTP + H2O => dUMP + H+ + PPi  (mitochondria)
   Genes: ITPA or DUT
   Evidence: PMID 8631816

15. MAR06621, EC 1.17.4.1
   dUTP + H2O + oxidized thioredoxin <=> thioredoxin + UTP  (mitochondria)
   Genes: (RRM2B and TXN2 and RRM1 and RRM2) or (RRM2B and TXN and RRM1 and RRM2)
   Evidence: PMID 6997299, 8483833

16. Ribonucleoside-Diphosphate Reductase, EC 1.17.4.1
   thioredoxin + UTP => dUTP + H2O + oxidized thioredoxin  (mitochondria)
   Evidence: PMID 6997299, 8483833 Closed in the default model.

17. MAR06615, EC 2.7.4.6
   dADP + dTTP => dATP + dTDP  (mitochondria)
   Genes: NME1-NME2 or NME3 or NME4 or NME5 or NME7 or NME6 or NME1 or NME2
   Evidence: PMID 3026468 Closed in the default model.

18. MAR06612, EC 2.7.4.9
   dADP + dTDP <=> dATP + dTMP  (mitochondria)
   Genes: DTYMK
   Evidence: PMID 8024690

19. MAR04484, EC 3.1.3.5, 3.1.3.35
   dTMP + H2O => Pi + thymidine  (mitochondria)
   Genes: ACP3 or NT5C2 or NT5C1A or NT5C3A or NT5C or NT5E or NT5C3B or RBAK or NT5C1B or NT5M or NT5C1B-RDH14
   Evidence: PMID 14235544, 15262124, 15990964 Closed in the default model.

20. DTMP Kinase in Mitochondria
   ATP + dTMP => ADP + dTDP  (mitochondria)
   Genes: DTYMK
   Evidence: PMID 17403938

21. MAR06616, EC 2.7.4.6
   dADP + dTTP => dATP + dTDP  (nucleus)
   Genes: NME1-NME2 or NME3 or NME4 or NME5 or NME7 or NME6 or NME1 or NME2
   Evidence: PMID 3026468 Closed in the default model.

22. MAR03793, EC 2.6.1.40
   2-methyl-3-oxopropanoate + alanine => D-3-amino-isobutanoate + pyruvate  (mitochondria)
   Genes: AGXT2
   Evidence: PMID 5773299 Closed in the default model.

23. MAR03931, EC 1.8.1.9
   H+ + NADPH + oxidized thioredoxin => NADP+ + thioredoxin  (cytosol)
   Genes: TXNRD2 or TXNRD3 or TXNRD1
   Evidence: PMID 10462449, 11060283, 15110392

24. MAR04008, EC 2.7.4.14, 2.7.4.4
   ADP + UDP <=> ATP + UMP  (cytosol)
   Genes: CMPK1
   Evidence: PMID 10462544, 11912132, 132087, 7581800, 8867780

25. MAR03970, EC 3.1.3.5
   H2O + UMP => Pi + uridine  (cytosol)
   Genes: NT5C2 or NT5C1A or NT5C3A or NT5C or NT5E or NT5C3B or NT5C1B or NT5M or NT5C1B-RDH14 Closed in the default model.

26. MAR03969, EC 2.7.1.48
   ITP + uridine => H+ + IDP + UMP  (cytosol)
   Genes: UCK1 or UCK2

27. MAR04579, EC 2.4.2.3
   Pi + uridine <=> ribose-1-phosphate + uracil  (cytosol)
   Genes: UPP2 or UPP1
   Evidence: PMID 8339277

28. MAR04343, EC 2.4.2.9
   PRPP + uracil => PPi + UMP  (cytosol)
   Genes: UPRT Closed in the default model.

29. MAR04345, EC 1.3.1.2
   5,6-Dihydrouracil + NADP+ <=> H+ + NADPH + uracil  (cytosol)
   Genes: DPYD
   Evidence: PMID 15450176, 8429016

30. MAR05299, EC 2.7.1.48
   ATP + uridine => ADP + H+ + UMP  (cytosol)
   Genes: UCK1 or UCK2 or UCKL1
   Evidence: PMID 11306702, 9923963

31. MAR05352, EC 2.7.1.48
   dUTP + uridine => dUDP + H+ + UMP  (cytosol)
   Genes: UCK1 or UCK2 or UCKL1
   Evidence: PMID 11306702, 11494055, 64250, 9923963

32. MAR04673, EC 2.7.4.6
   ADP + dUTP <=> ATP + dUDP  (cytosol)
   Genes: NME1-NME2 or NME3 or NME4 or NME5 or NME7 or NME6 or NME1 or NME2
   Evidence: PMID 132087

33. MAR04034, EC 6.3.5.5
   2 ATP + glutamine + H2O + HCO3- => 2 ADP + carbamoyl-phosphate + glutamate + 2 H+ + Pi  (cytosol)
   Genes: CAD
   Evidence: PMID 2472341, 29209, 8089153 Closed in the default model.

34. MAR04050, EC 2.1.3.2
   H+ + N-carbamoyl-L-aspartate + Pi <=> aspartate + carbamoyl-phosphate  (cytosol)
   Genes: CAD
   Evidence: PMID 13319326, 29209

35. MAR04036, EC 4.1.1.23
   H+ + orotidine-5-phosphate => CO2 + UMP  (cytosol)
   Genes: UMPS
   Evidence: PMID 856170, 8631878, 9042911 Closed in the default model.

36. MAR04059, EC 3.6.1.5, 3.6.1.6
   H2O + UDP => H+ + Pi + UMP  (endoplasmic reticulum)
   Genes: ENTPD2 or ENTPD1 or ENTPD3 or CANT1 or ENTPD5 or ENTPD8 or ENTPD4 or ENTPD6
   Evidence: PMID 10858452

37. MAR04060, EC 3.6.1.5, 3.6.1.6
   H2O + UDP => H+ + Pi + UMP  (extracellular)
   Genes: ENTPD2 or ENTPD1 or ENTPD3 or CANT1 or ENTPD5 or ENTPD8 or ENTPD4 or ENTPD6
   Evidence: PMID 10858452 Closed in the default model.

38. MAR04127, EC 3.6.1.8, 3.6.1.9, 3.6.1.45
   H2O + UDP-glucose => glucose-1-phosphate + 2 H+ + UMP  (cytosol)
   Genes: ENPP3 or NUDT14 or ENPP1
   Evidence: PMID 11579996, 11946484, 12429023, 12846830, 1315502, 2822037, 2848456, 3001038, 4403504, 7532398, 7860751, 8001561 Closed in the default model.

39. MAR04177, EC 3.1.3.5
   CMP + H2O => cytidine + Pi  (cytosol)
   Genes: ACP3 or NT5C2 or NT5C1A or NT5C3A or NT5C or NT5E or NT5C3B or RBAK or NT5C1B or NT5M or NT5C1B-RDH14
   Evidence: PMID 7479738 Closed in the default model.

40. MAR04182, EC 2.7.1.-
   cytidine + GTP => CMP + GDP + H+  (cytosol)
   Genes: FAM20B or FN3KRP or NOL9 or FN3K or FGGY Closed in the default model.

41. MAR04580, EC 3.5.4.5
   cytidine + H2O => NH3 + uridine  (cytosol)
   Genes: AICDA or CDA or APOBEC4
   Evidence: PMID 17066440, 17560270, 17640070, 17672864, 18306229 Closed in the default model.

42. MAR04676, EC 2.7.1.48
   cytidine + dUTP => CMP + dUDP + H+  (cytosol)
   Genes: UCK1 or UCK2 or UCKL1
   Evidence: PMID 11306702, 9923963

43. MAR04179, EC 3.1.3.5
   CMP + H2O => cytidine + Pi  (extracellular)
   Genes: ACP3 or NT5C2 or NT5C1A or NT5C3A or NT5C or NT5E or NT5C3B or RBAK or NT5C1B or NT5M or NT5C1B-RDH14
   Evidence: PMID 7479738 Closed in the default model.

44. MAR04192, EC 3.6.1.5
   CTP + H2O => CDP + H+ + Pi  (extracellular)
   Genes: ENTPD1 or ENTPD3 or ENTPD8
   Evidence: PMID 15652174, 16752921, 17095758

45. MAR04183, EC 3.6.1.5
   CDP + H2O => CMP + H+ + Pi  (extracellular)
   Genes: ENTPD1 or ENTPD3 or ENTPD8
   Evidence: PMID 15652174, 16752921, 17095758 Closed in the default model.

46. MAR04210, EC 2.7.1.40
   H+ + PEP + UDP => pyruvate + UTP  (cytosol)
   Genes: PKM or PKLR
   Evidence: PMID 1009117, 7154942 Closed in the default model.

47. MAR06627, EC 2.7.1.40
   dTDP + H+ + PEP <=> dTTP + pyruvate  (cytosol)
   Genes: PKM or PKLR
   Evidence: PMID 8967971, 10585400

48. MAR06614, EC 2.7.4.6
   dADP + dTTP => dATP + dTDP  (cytosol)
   Genes: NME1-NME2 or NME3 or NME4 or NME5 or NME7 or NME6 or NME1 or NME2
   Evidence: PMID 3026468 Closed in the default model.

49. MAR04635, EC 2.7.4.6
   ADP + dTTP => ATP + dTDP  (cytosol)
   Genes: NME1-NME2 or NME3 or NME4 or NME5 or NME7 or NME6 or NME1 or NME2
   Evidence: PMID 132087 Closed in the default model.

50. MAR04006, EC 2.7.4.6
   ADP + UTP => ATP + UDP  (cytosol)
   Genes: NME1-NME2 or NME3 or NME4 or NME5 or NME7 or NME6 or NME1 or NME2
   Evidence: PMID 132087 Closed in the default model.

51. MAR04032, EC 6.3.4.2
   ATP + NH3 + UTP => ADP + CTP + H+ + Pi  (cytosol)
   Genes: CTPS2 or CTPS1
   Evidence: PMID 10064135, 7695960, 8365402, 932036 Closed in the default model.

52. MAR04028, EC 2.7.4.6
   ADP + CTP => ATP + CDP  (cytosol)
   Genes: NME1-NME2 or NME3 or NME4 or NME5 or NME7 or NME6 or NME1 or NME2
   Evidence: PMID 132087 Closed in the default model.

53. MAR04194, EC 6.3.4.2
   ATP + glutamine + H2O + UTP => ADP + CTP + glutamate + 2 H+ + Pi  (cytosol)
   Genes: CTPS2 or CTPS1
   Evidence: PMID 16820675, 932036 Closed in the default model.

54. MAR04211, EC 3.6.1.19
   H2O + UTP => H+ + PPi + UMP  (extracellular)
   Genes: ITPA
   Evidence: PMID 15652174, 16752921, 17095758 Closed in the default model.

55. MAR04346, EC 3.5.2.2
   5,6-Dihydrouracil + H2O => 3-ureidopropionate + H+  (cytosol)
   Genes: DPYSL2 or DPYSL3 or DPYS
   Evidence: PMID 2827580 Closed in the default model.

56. MAR04470, EC 1.3.1.2
   H+ + NADH + thymine => dihydrothymine + NAD+  (cytosol)
   Genes: DPYD
   Evidence: PMID 1260500, 8615641

57. MAR04736, EC 3.5.2.2
   dihydrothymine + H2O => 3-ureidoisobutyrate + H+  (cytosol)
   Genes: DPYS
   Evidence: PMID 17065093

58. MAR04819, EC 3.5.1.6
   3-ureidoisobutyrate + H+ + H2O => CO2 + D-3-amino-isobutanoate + NH3  (cytosol)
   Genes: UPB1
   Evidence: PMID 10542323, 3678231

59. Beta-Ureidopropionase (D-3-Amino-Isobutanoate Forming), EC 3.5.1.6
   3-ureidoisobutyrate + 2 H+ + H2O => CO2 + D-3-amino-isobutanoate + NH4+  (cytosol)
   Genes: UPB1
   Evidence: PMID 11508704, 5773299 Closed in the default model.

60. MAR04471, EC 1.3.1.2
   H+ + NADH + thymine => dihydrothymine + NAD+  (mitochondria)
   Genes: DPYD
   Evidence: PMID 1260500, 8615641

61. MAR04472, EC 1.3.1.2
   H+ + NADPH + thymine => dihydrothymine + NADP+  (cytosol)
   Genes: DPYD
   Evidence: PMID 15450176

62. MAR04577, EC 2.4.2.10
   orotidine-5-phosphate + PPi => orotate + PRPP  (cytosol)
   Genes: UMPS
   Evidence: PMID 6338005 Closed in the default model.

63. MAR04575, EC 1.3.5.2, 1.3.1.14
   (S)-dihydroorotate [cytosol] + ubiquinone [mitochondria] <=> orotate [cytosol] + ubiquinol [mitochondria]
   Genes: DHODH
   Evidence: PMID 184741, 199900, 216313, 2540819, 3733756, 6186531, 7196415, 8925840, 9179295

64. MAR04608, EC 3.5.2.3
   (S)-dihydroorotate + H2O <=> H+ + N-carbamoyl-L-aspartate  (cytosol)
   Genes: CAD
   Evidence: PMID 2903106, 4831620

65. MAR04672, EC 3.5.4.13
   dCTP + H2O => dUTP + NH3  (cytosol) Closed in the default model.

66. DUTP Diphosphatase
   dUTP + H2O => dUMP + H+ + PPi  (cytosol) Closed in the default model.

67. MAR06622, EC 1.17.4.1
   thioredoxin + UTP => dUTP + H2O + oxidized thioredoxin  (nucleus)
   Genes: (RRM2B and TXN2 and RRM1 and RRM2) or (RRM2B and TXN and RRM1 and RRM2)
   Evidence: PMID 6997299, 8483833

68. MAR06624, EC 2.7.1.21
   deoxyuridine + dGTP => dGDP + dUMP + H+  (mitochondria)
   Genes: TK2
   Evidence: PMID 11812127 Closed in the default model.

69. MAR08072
   2-deoxy-D-ribose-1-phosphate + H2O => deoxyribose + Pi  (cytosol) Closed in the default model.

70. MAR08637
   cytosine + H2O => NH3 + uracil  (cytosol)

71. 2-Deoxyguanosine 5-Triphosphate Pyrophosphohydrolase, EC 3.6.1.19
   H2O + dGTP => H+ + PPi + dGMP  (extracellular)
   Genes: ITPA
   Evidence: PMID 15652174, 16752921, 17095758 Closed in the default model.

72. DTTP Nucleotidohydrolase, EC 3.6.1.39
   H2O + dTTP => H+ + Pi + dTDP  (extracellular)
   Genes: ENTPD1 or ENTPD3 or ENTPD8
   Evidence: PMID 1320895, 6097526, 6297538 Closed in the default model.

73. DTDP Diphosphohydrolase, EC 3.6.1.5
   H2O + dTDP => H+ + Pi + dTMP  (extracellular)
   Genes: ENTPD1 or ENTPD3 or ENTPD8
   Evidence: PMID 15652174, 16752921, 17095758 Closed in the default model.

Subsystem: Pyrimidine metabolism